pyrimidine ribonucleosides salvage I in Stanieria cyanosphaera
Subsystem of Stanieria-Cyanosphaera (paromita98/RECONSTRUCTION-OF-GENOME-SCALE-METABOLIC-MODEL), a genome-scale metabolic model of Stanieria cyanosphaera. It holds 22 reactions.

1. ATP:cytidine 5'-phosphotransferase (rxn00365_c0), EC 2.7.1.48
   ATP + Cytidine -> H+ + ADP + CMP  (cytosol)
   KEGG R00513; MetaNetX MNXR97041

2. UTP:cytidine 5'-phosphotransferase (rxn00368_c0), EC 2.7.1.48
   UTP + Cytidine -> H+ + UDP + CMP  (cytosol)
   KEGG R00516; MetaNetX MNXR105173

3. GTP:cytidine 5'-phosphotransferase (rxn00369_c0), EC 2.7.1.48
   GTP + Cytidine -> H+ + GDP + CMP  (cytosol)
   KEGG R00517; MetaNetX MNXR97042

4. ITP:cytidine 5'-phosphotransferase (rxn00707_c0), EC 2.7.1.48
   Cytidine + ITP -> H+ + CMP + IDP  (cytosol)
   KEGG R00962; MetaNetX MNXR100885

5. dATP:cytidine 5'-phosphotransferase (rxn01128_c0), EC 2.7.1.48
   Cytidine + dATP -> H+ + CMP + dADP  (cytosol)
   KEGG R01548; MetaNetX MNXR97172

6. Cytidine aminohydrolase (rxn01368_c0), EC 3.5.4.5, 3.5.4.14
   H2O + H+ + Cytidine -> NH3 + Uridine  (cytosol)
   KEGG R01878; MetaNetX MNXR97039

7. ATP:uridine 5'-phosphotransferase (rxn00709_c0), EC 2.7.1.48
   ATP + Uridine -> H+ + ADP + UMP  (cytosol)
   KEGG R00964; MetaNetX MNXR105162

8. UTP:uridine 5'-phosphotransferase (rxn00712_c0), EC 2.7.1.48
   UTP + Uridine -> H+ + UDP + UMP  (cytosol)
   KEGG R00967; MetaNetX MNXR105177

9. GTP:uridine 5'-phosphotransferase (rxn00713_c0), EC 2.7.1.48
   GTP + Uridine -> H+ + UMP + GDP  (cytosol)
   KEGG R00968; MetaNetX MNXR105163

10. ITP:uridine 5'-phosphotransferase (rxn00715_c0), EC 2.7.1.48
   ITP + Uridine -> H+ + UMP + IDP  (cytosol)
   KEGG R00970; MetaNetX MNXR105164

11. dATP:uridine 5'-phosphotransferase (rxn01129_c0), EC 2.7.1.48
   Uridine + dATP -> H+ + UMP + dADP  (cytosol)
   KEGG R01549; MetaNetX MNXR97177

12. dGTP:uridine 5'-phosphotransferase (rxn01370_c0), EC 2.7.1.48
   Uridine + dGTP -> H+ + UMP + dGDP  (cytosol)
   KEGG R01880; MetaNetX MNXR97351

13. dTTP:uridine 5'-phosphotransferase (rxn01516_c0), EC 2.7.1.48
   Uridine + TTP -> H+ + UMP + dTDP  (cytosol)
   KEGG R02097; MetaNetX MNXR97811

14. dCTP:uridine 5'-phosphotransferase (rxn01674_c0), EC 2.7.1.48
   Uridine + dCTP -> H+ + UMP + dCDP  (cytosol)
   KEGG R02327; MetaNetX MNXR97206

15. dUTP:uridine 5'-phosphotransferase (rxn01679_c0), EC 2.7.1.48
   Uridine + dUTP -> H+ + UMP + dUDP  (cytosol)
   KEGG R02332; MetaNetX MNXR97823

16. dGTP:cytidine 5'-phosphotransferase (rxn01510_c0), EC 2.7.1.48
   Cytidine + dGTP -> H+ + CMP + dGDP  (cytosol)
   KEGG R02091; MetaNetX MNXR97326

17. dTTP:cytidine 5'-phosphotransferase (rxn01515_c0), EC 2.7.1.48
   Cytidine + TTP -> H+ + CMP + dTDP  (cytosol)
   KEGG R02096; MetaNetX MNXR97808

18. dCTP:cytidine 5'-phosphotransferase (rxn01705_c0), EC 2.7.1.48
   Cytidine + dCTP -> H+ + CMP + dCDP  (cytosol)
   KEGG R02371; MetaNetX MNXR97200

19. dUTP:cytidine 5'-phosphotransferase (rxn01706_c0), EC 2.7.1.48
   Cytidine + dUTP -> H+ + CMP + dUDP  (cytosol)
   KEGG R02372; MetaNetX MNXR97821

20. Deoxycytidine aminohydrolase (rxn01800_c0), EC 3.5.4.5, 3.5.4.14
   H2O + H+ + Deoxycytidine -> NH3 + Deoxyuridine  (cytosol)
   KEGG R02485; MetaNetX MNXR97207

21. 5'-deoxy-5-fluorocytidine aminohydrolase (rxn11749_c0), EC 3.5.4.5, 3.5.4.14
   H2O + H+ + 5'-Deoxy-5-fluorocytidine -> NH3 + Doxifluridine  (cytosol)
   KEGG R08221; MetaNetX MNXR111785

22. ATP:5-fluorouridine 5'-phosphotransferase (rxn11760_c0), EC 2.7.1.48
   ATP + 5-Fluorouridine -> ADP + 5-Fluorouridine monophosphate  (cytosol)
   KEGG R08232; MetaNetX MNXR111792